Cofactor and Prosthetic Group Metabolism in an organism or community that the file does not name
Subsystem of 1208_or_mb1_mdr_rdr_dp_mb2_lib_bz_fix (JorgeAEP/JorgeEspejel_MasterThesis), a genome-scale metabolic model of an organism or community that the file does not name. It holds 11 reactions and 11 genes.
The model file names no subsystems; reactions are grouped by the subsystem or pathway that their identifiers have in BiGG, VMH, KEGG or MetaCyc, so a group may be only a fragment of its pathway.

- H2O + O-Phospho-4-hydroxy-L-threonine -> 4-Hydroxy-L-threonine + Phosphate in the cytosol. 4-Hydroxy-L-threonine synthase, encoded by GJPKOK_01638.
- 6-hydroxymethyl dihydropterin + ATP -> 6-hydroxymethyl-dihydropterin pyrophosphate + AMP + H+ in the cytosol. 6-hydroxymethyl-dihydropterin pyrophosphokinase, encoded by GJPKOK_03906.
- Nicotinate D-ribonucleoside + Phosphate <-> Nicotinate + Alpha-D-Ribose 1-phosphate + H+ in the cytosol. Nucleotide phosphatase, no gene assigned.
- Beta-Alanine + ATP + (R)-Pantoate -> AMP + (R)-Pantothenate + Diphosphate + H+ in the cytosol. Pantothenate synthase, encoded by GJPKOK_03901.
- 4-(1-D-Ribitylamino)-5-aminouracil + 3,4-dihydroxy-2-butanone 4-phosphate -> 6,7-Dimethyl-8-(1-D-ribityl)lumazine + 2 H2O + Phosphate in the cytosol. Riboflavin synthase, encoded by GJPKOK_03113.
- Iron (Fe3+) + Staphyloferrin A <-> Iron bound extracellular staphyloferrin A in the extracellular space. Staphyloferrin A Mediated Iron Acquisition, encoded by GJPKOK_00703.
- Iron (Fe3+) + Staphyloferrin B <-> Iron bound extracellular staphyloferrin B in the extracellular space. Staphyloferrin B Mediated Iron Acquisition, encoded by GJPKOK_00703.
- Hydrogen peroxide + Reduced thioredoxin -> 2 H2O + Oxidized thioredoxin in the cytosol. Hydrogen peroxide reductase (thioredoxin) (EC 1.11.1.15, 1.11.1.16), encoded by GJPKOK_00146 or GJPKOK_01185 or GJPKOK_01668 or GJPKOK_01729 or (GJPKOK_00146 and GJPKOK_01729) or (GJPKOK_01185 and GJPKOK_01729).
- GcvH N6-(lipoyl)lysine + Glycine + H+ -> CO2 + S-Aminomethyldihydrolipoylprotein (gcvH) in the cytosol. Glycine-cleavage complex, no gene assigned.
- S-Aminomethyldihydrolipoylprotein (gcvH) + 5,6,7,8-Tetrahydrofolate -> Dihydrolipolprotein (gcvH) + 5,10-Methylenetetrahydrofolate + Ammonium in the cytosol. Glycine cleavage complex, encoded by GJPKOK_03762.
- Dihydrolipolprotein (gcvH) + NAD+ <-> GcvH N6-(lipoyl)lysine + H+ + NADH in the cytosol. Glycine-cleavage complex, encoded by GJPKOK_03472.